Mannan Metabolism in an organism or community that the file does not name
Subsystem of SRR9220394.asm1 (Gibbons-Lab/2021_microbiome_course_data), a genome-scale metabolic model of an organism or community that the file does not name. It holds 4 reactions and 1 gene.
The model file names no subsystems; reactions are grouped by the subsystem or pathway that their identifiers have in BiGG, VMH, KEGG or MetaCyc, so a group may be only a fragment of its pathway.

1. Hydrolysis of galactomannan (GALMAN4)
   Galactomannan(n=4 repeat units mannose, alpha-1,4 man) + 3 H2O => D-Galactose + 3 D-Mannose  (cytosol)
   Genes: k141_753_29

2. Hydrolysis of galactomannan (GALMAN6)
   Galactomannan(n=6 repeat units mannose, alpha-1,4 man) + 5 H2O => 2 D-Galactose + 4 D-Mannose  (cytosol)
   Genes: k141_753_29

3. Mannase (MANA2)
   H2O + Mannotriose (beta-1,4) => D-Mannose + Mannobiose (beta-1,4)  (cytosol)

4. Mannase (MANA1)
   H2O + Mannobiose (beta-1,4) => 2 D-Mannose  (cytosol)